E. coli iJR904 (bioasp/meneco-pp): Glycolysis / Gluconeogenesis
Organism: an organism or community that the file does not name
18 reactions.
The model file names no subsystems; reactions are grouped by the subsystem or pathway that their identifiers have in BiGG, VMH, KEGG or MetaCyc, so a group may be only a fragment of its pathway.

1. Enolase, EC 4.2.1.11
   D-Glycerate 2-phosphate <-> Phosphoenolpyruvate + H2O  (cytosol)

2. Pyruvate kinase, EC 2.7.1.40
   ADP C10H12N5O10P2 + H+ + Phosphoenolpyruvate -> Pyruvate + ATP C10H12N5O13P3  (cytosol)

3. Pyruvate dehydrogenase, EC 1.2.1, 1.2.1.51, 1.2.4.1
   Coenzyme A + Nicotinamide adenine dinucleotide + Pyruvate -> CO2 + Acetyl-CoA + Nicotinamide adenine dinucleotide - reduced  (cytosol)

4. Phosphoenolpyruvate synthase, EC 2.7.9.2
   ATP C10H12N5O13P3 + H2O + Pyruvate -> Phosphoenolpyruvate + 2 H+ + Phosphate + AMP C10H12N5O7P  (cytosol)

5. Glucose-1-phosphatase, EC 3.1.3.10
   D-Glucose 1-phosphate + H2O -> glc-D + Phosphate  (periplasm)

6. Hexokinase (D-glucose:ATP), EC 2.7.1.1, 2.7.1.2
   ATP C10H12N5O13P3 + glc-D -> ADP C10H12N5O10P2 + H+ + D-Glucose 6-phosphate  (cytosol)

7. Glucose-6-phosphate isomerase, EC 5.3.1.9
   D-Glucose 6-phosphate <-> D-Fructose 6-phosphate  (cytosol)

8. Fructose 6-phosphate aldolase, EC 4.1.2
   D-Fructose 6-phosphate <-> Glyceraldehyde 3-phosphate + Dihydroxyacetone  (cytosol)

9. Fructose-bisphosphate aldolase, EC 4.1.2.13
   D-Fructose 1,6-bisphosphate <-> Glyceraldehyde 3-phosphate + Dihydroxyacetone phosphate  (cytosol)

10. Phosphofructokinase, EC 2.7.1.11
   ATP C10H12N5O13P3 + D-Fructose 6-phosphate -> ADP C10H12N5O10P2 + H+ + D-Fructose 1,6-bisphosphate  (cytosol)

11. Fructose-bisphosphatase, EC 3.1.3.11
   D-Fructose 1,6-bisphosphate + H2O -> Phosphate + D-Fructose 6-phosphate  (cytosol)

12. Phosphoglycerate mutase, EC 5.4.2.1, 5.4.2.11, 5.4.2.12
   D-Glycerate 2-phosphate <-> 3-Phospho-D-glycerate  (cytosol)

13. Phosphoglycerate kinase, EC 2.7.2.3
   3-Phospho-D-glycerate + ATP C10H12N5O13P3 <-> ADP C10H12N5O10P2 + 3-Phospho-D-glyceroyl phosphate  (cytosol)

14. 1,4-alpha-glucan branching enzyme (glycogen -> bglycogen), EC 2.4.1.18
   Glycogen C6H10O5 -> Branching glycogen  (cytosol)

15. Glycogen debranching enzyme (bglycogen -> glycogen), EC 2.4.1.18
   Branching glycogen -> Glycogen C6H10O5  (cytosol)

16. Glycogen phosphorylase
   Glycogen C6H10O5 + Phosphate -> D-Glucose 1-phosphate  (cytosol)

17. Glucose-1-phosphate adenylyltransferase, EC 2.7.7.27
   ATP C10H12N5O13P3 + D-Glucose 1-phosphate + H+ -> ADPglucose C16H23N5O15P2 + Diphosphate  (cytosol)

18. Glycogen synthase (ADPGlc), EC 2.4.1.21
   ADPglucose C16H23N5O15P2 -> Glycogen C6H10O5 + ADP C10H12N5O10P2 + H+  (cytosol)